Cardiolipin Biosynthesis CL(18:2(9Z,12Z)/18:2(9Z,12Z)/20:4(5Z,8Z,11Z,14Z)/22:6(4Z,7Z,10Z,13Z,16Z,19Z)) (SMP0071833, PW072849)

Organism: Mus musculus
Category: Metabolic

Summary:
Cardiolipin (CL) is an important component of the inner mitochondrial membrane where it constitutes about 20% of the total lipid composition. It is essential for the optimal function of numerous enzymes that are involved in mitochondrial energy metabolism (Wikipedia). Cardiolipin biosynthesis occurs mainly in the mitochondria, but there also exists an alternative synthesis route for CDP-diacylglycerol that takes place in the endoplasmic reticulum. This second route may supplement this pathway. All membrane-localized enzymes are coloured dark green in the image. First, dihydroxyacetone phosphate (or glycerone phosphate) from glycolysis is used by the cytosolic enzyme glycerol-3-phosphate dehydrogenase [NAD(+)] to synthesize sn-glycerol 3-phosphate. Second, the mitochondrial outer membrane enzyme glycerol-3-phosphate acyltransferase esterifies an acyl-group to the sn-1 position of sn-glycerol 3-phosphate to form 1-acyl-sn-glycerol 3-phosphate (lysophosphatidic acid or LPA). Third, the enzyme 1-acyl-sn-glycerol-3-phosphate acyltransferase converts LPA into phosphatidic acid (PA or 1,2-diacyl-sn-glycerol 3-phosphate) by esterifying an acyl-group to the sn-2 position of the glycerol backbone. PA is then transferred to the inner mitochondrial membrane to continue cardiolipin synthesis. Fourth, magnesium-dependent phosphatidate cytidylyltransferase catalyzes the conversion of PA into CDP-diacylglycerol. Fifth, CDP-diacylglycerol--glycerol-3-phosphate 3-phosphatidyltransferase synthesizes phosphatidylglycerophosphate (PGP). Sixth, phosphatidylglycerophosphatase and protein-tyrosine phosphatase dephosphorylates PGP to form phosphatidylglycerol (PG). Last, cardiolipin synthase catalyzes the synthesis of cardiolipin by transferring a phosphatidyl group from a second CDP-diacylglycerol to PG. It requires a divalent metal cation cofactor.

Proteins:
Glycerol-3-phosphate acyltransferase 1, mitochondrial (Gpam, Q61586); Phosphatidylglycerophosphatase and protein-tyrosine phosphatase 1 (Ptpmt1, Q66GT5); CDP-diacylglycerol--glycerol-3-phosphate 3-phosphatidyltransferase, mitochondrial (Pgs1, Q8BHF7); Phosphatidate cytidylyltransferase 2 (Cds2, Q99L43); 1-acyl-sn-glycerol-3-phosphate acyltransferase epsilon (Agpat5, Q9D1E8); Cardiolipin synthase (CMP-forming) (Crls1, Q80ZM8); Glycerol-3-phosphate dehydrogenase [NAD(+)], cytoplasmic (Gpd1, P13707)

Metabolites:
CDP-DG(18:2(9Z,12Z)/18:2(9Z,12Z)); CDP-DG(20:4(5Z,8Z,11Z,14Z)/22:6(4Z,7Z,10Z,13Z,16Z,19Z)); CL(18:2(9Z,12Z)/18:2(9Z,12Z)/20:4(5Z,8Z,11Z,14Z)/22:6(4Z,7Z,10Z,13Z,16Z,19Z)); Coenzyme A; Cytidine monophosphate; Cytidine triphosphate; Dihydroxyacetone phosphate; Glycerol 3-phosphate; Hydrogen Ion; LPA(18:2(9Z,12Z)/0:0); Linoleoyl-CoA; NAD; NADH; PA(18:2(9Z,12Z)/18:2(9Z,12Z)); PG(18:2(9Z,12Z)/18:2(9Z,12Z)); PGP(18:2(9Z,12Z)/18:2(9Z,12Z)); Phosphate; Pyrophosphate; Water

Reactions:
1. NADH + Dihydroxyacetone phosphate + Hydrogen Ion => NAD + Glycerol 3-phosphate; catalysed by Glycerol-3-phosphate dehydrogenase [NAD(+)], cytoplasmic (Gpd1)
2. Linoleoyl-CoA + Glycerol 3-phosphate => Coenzyme A + LPA(18:2(9Z,12Z)/0:0); catalysed by Glycerol-3-phosphate acyltransferase 1, mitochondrial (Gpam)
3. Linoleoyl-CoA + LPA(18:2(9Z,12Z)/0:0) => Coenzyme A + PA(18:2(9Z,12Z)/18:2(9Z,12Z)); catalysed by 1-acyl-sn-glycerol-3-phosphate acyltransferase epsilon (Agpat5)
4. Transport: PA(18:2(9Z,12Z)/18:2(9Z,12Z)) [Mitochondrial Outer Membrane] => PA(18:2(9Z,12Z)/18:2(9Z,12Z)) [Mitochondrial Inner Membrane]
5. Cytidine triphosphate + PA(18:2(9Z,12Z)/18:2(9Z,12Z)) => CDP-DG(18:2(9Z,12Z)/18:2(9Z,12Z)) + Pyrophosphate; catalysed by Phosphatidate cytidylyltransferase 2 (Cds2); EC 2.7.7.41
6. CDP-DG(18:2(9Z,12Z)/18:2(9Z,12Z)) + Glycerol 3-phosphate => Cytidine monophosphate + PGP(18:2(9Z,12Z)/18:2(9Z,12Z)); catalysed by CDP-diacylglycerol--glycerol-3-phosphate 3-phosphatidyltransferase, mitochondrial (Pgs1); EC 2.7.8.5
7. Water + PGP(18:2(9Z,12Z)/18:2(9Z,12Z)) => Phosphate + PG(18:2(9Z,12Z)/18:2(9Z,12Z)); catalysed by Phosphatidylglycerophosphatase and protein-tyrosine phosphatase 1 (Ptpmt1)
8. CDP-DG(20:4(5Z,8Z,11Z,14Z)/22:6(4Z,7Z,10Z,13Z,16Z,19Z)) + PG(18:2(9Z,12Z)/18:2(9Z,12Z)) => Cytidine monophosphate + CL(18:2(9Z,12Z)/18:2(9Z,12Z)/20:4(5Z,8Z,11Z,14Z)/22:6(4Z,7Z,10Z,13Z,16Z,19Z)); catalysed by Cardiolipin synthase (CMP-forming) (Crls1)

Linked pathways:
Glycolysis via Dihydroxyacetone phosphate